One subsystem of Co-Culture Model (esig626/Metabolic_Networks), a genome-scale metabolic model of an organism or community that the file does not name: 1114 reactions (part 2 of 6).
The model file names no subsystems; reactions are grouped by the subsystem or pathway that their identifiers have in BiGG, VMH, KEGG or MetaCyc, so a group may be only a fragment of its pathway.

- L-Asparagine [cytoplasm_Myeloma] + Glycine [extracellular] <=> L-Asparagine [extracellular] + Glycine [cytoplasm_Myeloma]. M_r1553, no gene assigned.
- L-Asparagine [cytoplasm_Myeloma] + L-Glutamine [extracellular] <=> L-Asparagine [extracellular] + L-Glutamine [cytoplasm_Myeloma]. M_r1580, no gene assigned.
- L-Asparagine [cytoplasm_Myeloma] + L-Serine [extracellular] <=> L-Asparagine [extracellular] + L-Serine [cytoplasm_Myeloma]. M_r1592, no gene assigned.
- L-Asparagine [cytoplasm_Myeloma] + L-Methionine [extracellular] <=> L-Asparagine [extracellular] + L-Methionine [cytoplasm_Myeloma]. M_r1603, no gene assigned.
- L-Asparagine [cytoplasm_Myeloma] + L-Tryptophan [extracellular] <=> L-Asparagine [extracellular] + L-Tryptophan [cytoplasm_Myeloma]. M_r1613, no gene assigned.
- L-Asparagine [cytoplasm_Myeloma] + L-Phenylalanine [extracellular] <=> L-Asparagine [extracellular] + L-Phenylalanine [cytoplasm_Myeloma]. M_r1622, no gene assigned.
- L-Asparagine [cytoplasm_Myeloma] + L-Tyrosine [extracellular] <=> L-Asparagine [extracellular] + L-Tyrosine [cytoplasm_Myeloma]. M_r1630, no gene assigned.
- L-Asparagine [cytoplasm_Myeloma] + L-Cysteine [extracellular] <=> L-Asparagine [extracellular] + L-Cysteine [cytoplasm_Myeloma]. M_r1637, no gene assigned.
- L-Asparagine [cytoplasm_Myeloma] + L-Leucine [extracellular] <=> L-Asparagine [extracellular] + L-Leucine [cytoplasm_Myeloma]. M_r1643, no gene assigned.
- L-Asparagine [cytoplasm_Myeloma] + L-Proline [extracellular] <=> L-Asparagine [extracellular] + L-Proline [cytoplasm_Myeloma]. M_r1648, no gene assigned.
- L-Asparagine [extracellular] + L-Valine [cytoplasm_Myeloma] <=> L-Asparagine [cytoplasm_Myeloma] + L-Valine [extracellular]. M_r1653, no gene assigned.
- L-Asparagine [extracellular] + L-Threonine [cytoplasm_Myeloma] <=> L-Asparagine [cytoplasm_Myeloma] + L-Threonine [extracellular]. M_r1654, no gene assigned.
- L-Asparagine [extracellular] + L-Homoserine [cytoplasm_Myeloma] <=> L-Asparagine [cytoplasm_Myeloma] + L-Homoserine [extracellular]. M_r1655, no gene assigned.
- L-Asparagine [extracellular] + L-Isoleucine [cytoplasm_Myeloma] <=> L-Asparagine [cytoplasm_Myeloma] + L-Isoleucine [extracellular]. M_r1656, no gene assigned.
- L-Asparagine [cytoplasm_Myeloma] + Glycine [extracellular] + Sodium [extracellular] <=> L-Asparagine [extracellular] + Glycine [cytoplasm_Myeloma] + Sodium [cytoplasm_Myeloma]. M_r1682, no gene assigned.
- L-Asparagine [cytoplasm_Myeloma] + L-Methionine [extracellular] + Sodium [extracellular] <=> L-Asparagine [extracellular] + L-Methionine [cytoplasm_Myeloma] + Sodium [cytoplasm_Myeloma]. M_r1742, no gene assigned.
- L-Asparagine [cytoplasm_Myeloma] + Sodium [extracellular] + L-Tryptophan [extracellular] <=> L-Asparagine [extracellular] + Sodium [cytoplasm_Myeloma] + L-Tryptophan [cytoplasm_Myeloma]. M_r1757, no gene assigned.
- L-Asparagine [cytoplasm_Myeloma] + Sodium [extracellular] + L-Phenylalanine [extracellular] <=> L-Asparagine [extracellular] + Sodium [cytoplasm_Myeloma] + L-Phenylalanine [cytoplasm_Myeloma]. M_r1772, no gene assigned.
- L-Asparagine [cytoplasm_Myeloma] + Sodium [extracellular] + L-Tyrosine [extracellular] <=> L-Asparagine [extracellular] + Sodium [cytoplasm_Myeloma] + L-Tyrosine [cytoplasm_Myeloma]. M_r1787, no gene assigned.
- L-Asparagine [cytoplasm_Myeloma] + L-Leucine [extracellular] + Sodium [extracellular] <=> L-Asparagine [extracellular] + L-Leucine [cytoplasm_Myeloma] + Sodium [cytoplasm_Myeloma]. M_r1817, no gene assigned.
- L-Asparagine [cytoplasm_Myeloma] + Sodium [extracellular] + L-Proline [extracellular] <=> L-Asparagine [extracellular] + Sodium [cytoplasm_Myeloma] + L-Proline [cytoplasm_Myeloma]. M_r1832, no gene assigned.
- L-Asparagine [extracellular] + Glycine [cytoplasm_Myeloma] + Sodium [extracellular] <=> L-Asparagine [cytoplasm_Myeloma] + Glycine [extracellular] + Sodium [cytoplasm_Myeloma]. M_r1837, no gene assigned.
- L-Asparagine [extracellular] + L-Methionine [cytoplasm_Myeloma] + Sodium [extracellular] <=> L-Asparagine [cytoplasm_Myeloma] + L-Methionine [extracellular] + Sodium [cytoplasm_Myeloma]. M_r1841, no gene assigned.
- L-Asparagine [extracellular] + Sodium [extracellular] + L-Tryptophan [cytoplasm_Myeloma] <=> L-Asparagine [cytoplasm_Myeloma] + Sodium [cytoplasm_Myeloma] + L-Tryptophan [extracellular]. M_r1842, no gene assigned.
- L-Asparagine [extracellular] + Sodium [extracellular] + L-Phenylalanine [cytoplasm_Myeloma] <=> L-Asparagine [cytoplasm_Myeloma] + Sodium [cytoplasm_Myeloma] + L-Phenylalanine [extracellular]. M_r1843, no gene assigned.
- L-Asparagine [extracellular] + Sodium [extracellular] + L-Tyrosine [cytoplasm_Myeloma] <=> L-Asparagine [cytoplasm_Myeloma] + Sodium [cytoplasm_Myeloma] + L-Tyrosine [extracellular]. M_r1844, no gene assigned.
- L-Asparagine [extracellular] + L-Leucine [cytoplasm_Myeloma] + Sodium [extracellular] <=> L-Asparagine [cytoplasm_Myeloma] + L-Leucine [extracellular] + Sodium [cytoplasm_Myeloma]. M_r1846, no gene assigned.
- L-Asparagine [extracellular] + Sodium [extracellular] + L-Proline [cytoplasm_Myeloma] <=> L-Asparagine [cytoplasm_Myeloma] + Sodium [cytoplasm_Myeloma] + L-Proline [extracellular]. M_r1847, no gene assigned.
- L-Asparagine [extracellular] + Sodium [extracellular] + L-Valine [cytoplasm_Myeloma] <=> L-Asparagine [cytoplasm_Myeloma] + Sodium [cytoplasm_Myeloma] + L-Valine [extracellular]. M_r1848, no gene assigned.
- L-Asparagine [extracellular] + L-Homoserine [cytoplasm_Myeloma] + Sodium [extracellular] <=> L-Asparagine [cytoplasm_Myeloma] + L-Homoserine [extracellular] + Sodium [cytoplasm_Myeloma]. M_r1850, no gene assigned.
- L-Asparagine [extracellular] + L-Isoleucine [cytoplasm_Myeloma] + Sodium [extracellular] <=> L-Asparagine [cytoplasm_Myeloma] + L-Isoleucine [extracellular] + Sodium [cytoplasm_Myeloma]. M_r1851, no gene assigned.
- L-Asparagine [cytoplasm_Myeloma] + Sodium [extracellular] + L-Valine [extracellular] <=> L-Asparagine [extracellular] + Sodium [cytoplasm_Myeloma] + L-Valine [cytoplasm_Myeloma]. M_r1863, no gene assigned.
- L-Asparagine [cytoplasm_Myeloma] + L-Homoserine [extracellular] + Sodium [extracellular] <=> L-Asparagine [extracellular] + L-Homoserine [cytoplasm_Myeloma] + Sodium [cytoplasm_Myeloma]. M_r1893, no gene assigned.
- L-Asparagine [cytoplasm_Myeloma] + L-Isoleucine [extracellular] + Sodium [extracellular] <=> L-Asparagine [extracellular] + L-Isoleucine [cytoplasm_Myeloma] + Sodium [cytoplasm_Myeloma]. M_r1908, no gene assigned.
- L-Asparagine [extracellular] + L-Lysine [cytoplasm_Myeloma] + Sodium [extracellular] <=> L-Asparagine [cytoplasm_Myeloma] + L-Lysine [extracellular] + Sodium [cytoplasm_Myeloma]. M_r1967, no gene assigned.
- L-Asparagine [extracellular] + Sodium [extracellular] + Ornithine [cytoplasm_Myeloma] <=> L-Asparagine [cytoplasm_Myeloma] + Sodium [cytoplasm_Myeloma] + Ornithine [extracellular]. M_r1969, no gene assigned.
- L-Asparagine [extracellular] + L-Histidine [cytoplasm_Myeloma] + Sodium [extracellular] <=> L-Asparagine [cytoplasm_Myeloma] + L-Histidine [extracellular] + Sodium [cytoplasm_Myeloma]. M_r1970, no gene assigned.
- L-Asparagine [cytoplasm_Myeloma] + L-Lysine [extracellular] <=> L-Asparagine [extracellular] + L-Lysine [cytoplasm_Myeloma]. M_r2003, no gene assigned.
- L-Asparagine [cytoplasm_Myeloma] + Ornithine [extracellular] <=> L-Asparagine [extracellular] + Ornithine [cytoplasm_Myeloma]. M_r2035, no gene assigned.
- L-Asparagine [cytoplasm_Myeloma] + L-Histidine [extracellular] <=> L-Asparagine [extracellular] + L-Histidine [cytoplasm_Myeloma]. M_r2051, no gene assigned.
- L-Asparagine [cytoplasm_Myeloma] + L-Citrulline [extracellular] <=> L-Asparagine [extracellular] + L-Citrulline [cytoplasm_Myeloma]. M_r2067, no gene assigned.
- L-Asparagine [extracellular] <=> L-Asparagine [cytoplasm_Myeloma]. M_r2532, no gene assigned.
- L-Asparagine [extracellular] + Chloride [extracellular] + 2 Sodium [extracellular] <=> L-Asparagine [cytoplasm_Myeloma] + Chloride [cytoplasm_Myeloma] + 2 Sodium [cytoplasm_Myeloma]. M_ASNATB0tc, no gene assigned.
- L-Asparagine [extracellular] + Chloride [extracellular] + Sodium [extracellular] <=> L-Asparagine [cytoplasm_Myeloma] + Chloride [cytoplasm_Myeloma] + Sodium [cytoplasm_Myeloma]. M_ASNB0AT3tc, no gene assigned.
- Beta-Alanine [extracellular] + Chloride [extracellular] + 2 Sodium [extracellular] <=> Beta-Alanine [cytoplasm_Myeloma] + Chloride [cytoplasm_Myeloma] + 2 Sodium [cytoplasm_Myeloma]. M_BALABETAtc, no gene assigned.
- Beta-Alanine [cytoplasm_Myeloma] + ATP C10H12N5O13P3 [cytoplasm_Myeloma] + H2O [cytoplasm_Myeloma] <=> ADP C10H12N5O10P2 [cytoplasm_Myeloma] + Beta-Alanine [extracellular] + H+ [cytoplasm_Myeloma] + Phosphate [cytoplasm_Myeloma]. M_BALAVECSEC, no gene assigned.
- Beta-Alanine [cytoplasm_Myeloma] <=> Beta-Alanine [extracellular]. M_r0899, no gene assigned.
- Beta-Alanine [extracellular] + 2 Chloride [extracellular] + 3 Sodium [extracellular] <=> Beta-Alanine [cytoplasm_Myeloma] + 2 Chloride [cytoplasm_Myeloma] + 3 Sodium [cytoplasm_Myeloma]. M_HMR_9602, no gene assigned.
- Chloride [extracellular] + L-Cysteine [extracellular] + 2 Sodium [extracellular] <=> Chloride [cytoplasm_Myeloma] + L-Cysteine [cytoplasm_Myeloma] + 2 Sodium [cytoplasm_Myeloma]. M_CYSATB0tc, no gene assigned.
- Chloride [extracellular] + L-Glutamine [extracellular] + 2 Sodium [extracellular] <=> Chloride [cytoplasm_Myeloma] + L-Glutamine [cytoplasm_Myeloma] + 2 Sodium [cytoplasm_Myeloma]. M_GLNATB0tc, no gene assigned.
- Chloride [extracellular] + L-Isoleucine [extracellular] + 2 Sodium [extracellular] <=> Chloride [cytoplasm_Myeloma] + L-Isoleucine [cytoplasm_Myeloma] + 2 Sodium [cytoplasm_Myeloma]. M_ILEATB0tc, no gene assigned.
- Chloride [extracellular] + L-Leucine [extracellular] + 2 Sodium [extracellular] <=> Chloride [cytoplasm_Myeloma] + L-Leucine [cytoplasm_Myeloma] + 2 Sodium [cytoplasm_Myeloma]. M_LEUATB0tc, no gene assigned.
- Chloride [extracellular] + L-Lysine [extracellular] + 2 Sodium [extracellular] <=> Chloride [cytoplasm_Myeloma] + L-Lysine [cytoplasm_Myeloma] + 2 Sodium [cytoplasm_Myeloma]. M_LYSATB0tc, no gene assigned.
- Chloride [extracellular] + L-Methionine [extracellular] + 2 Sodium [extracellular] <=> Chloride [cytoplasm_Myeloma] + L-Methionine [cytoplasm_Myeloma] + 2 Sodium [cytoplasm_Myeloma]. M_METATB0tc, no gene assigned.
- Chloride [extracellular] + 2 Sodium [extracellular] + L-Phenylalanine [extracellular] <=> Chloride [cytoplasm_Myeloma] + 2 Sodium [cytoplasm_Myeloma] + L-Phenylalanine [cytoplasm_Myeloma]. M_PHEATB0tc, no gene assigned.
- Chloride [extracellular] + 2 Sodium [extracellular] + L-Proline [extracellular] <=> Chloride [cytoplasm_Myeloma] + 2 Sodium [cytoplasm_Myeloma] + L-Proline [cytoplasm_Myeloma]. M_PROIMINOtc, no gene assigned.
- Chloride [extracellular] + 2 Sodium [extracellular] + L-Serine [extracellular] <=> Chloride [cytoplasm_Myeloma] + 2 Sodium [cytoplasm_Myeloma] + L-Serine [cytoplasm_Myeloma]. M_SERATB0tc, no gene assigned.
- Chloride [extracellular] + 2 Sodium [extracellular] + L-Threonine [extracellular] <=> Chloride [cytoplasm_Myeloma] + 2 Sodium [cytoplasm_Myeloma] + L-Threonine [cytoplasm_Myeloma]. M_THRATB0tc, no gene assigned.
- Chloride [extracellular] + 2 Sodium [extracellular] + L-Tryptophan [extracellular] <=> Chloride [cytoplasm_Myeloma] + 2 Sodium [cytoplasm_Myeloma] + L-Tryptophan [cytoplasm_Myeloma]. M_TRPATB0tc, no gene assigned.
- Chloride [extracellular] + 2 Sodium [extracellular] + L-Tyrosine [extracellular] <=> Chloride [cytoplasm_Myeloma] + 2 Sodium [cytoplasm_Myeloma] + L-Tyrosine [cytoplasm_Myeloma]. M_TYRATB0tc, no gene assigned.
- Chloride [extracellular] + 2 Sodium [extracellular] + L-Valine [extracellular] <=> Chloride [cytoplasm_Myeloma] + 2 Sodium [cytoplasm_Myeloma] + L-Valine [cytoplasm_Myeloma]. M_VALATB0tc, no gene assigned.
- Chloride [extracellular] + Guanidinoacetate [extracellular] + 2 Sodium [extracellular] <=> Chloride [cytoplasm_Myeloma] + Guanidinoacetate [cytoplasm_Myeloma] + 2 Sodium [cytoplasm_Myeloma]. M_GUDACtr, no gene assigned.
- L-Alanine [extracellular] + Chloride [extracellular] + Sodium [extracellular] <=> L-Alanine [cytoplasm_Myeloma] + Chloride [cytoplasm_Myeloma] + Sodium [cytoplasm_Myeloma]. M_ALAB0AT3tc, no gene assigned.
- L-Alanine [extracellular] <=> L-Alanine [cytoplasm_Myeloma]. M_ALAPAT4te, no gene assigned.
- L-Alanine [extracellular] + H+ [extracellular] <=> L-Alanine [cytoplasm_Myeloma] + H+ [cytoplasm_Myeloma]. M_ALAt2r, no gene assigned.
- L-Alanine [cytoplasm_Myeloma] <=> L-Alanine [peroxisome_Myeloma]. M_HMR_4790, no gene assigned.
- L-Alanine [extracellular] + H+ [cytoplasm_Myeloma] + Sodium [extracellular] <=> L-Alanine [cytoplasm_Myeloma] + H+ [extracellular] + Sodium [cytoplasm_Myeloma]. M_HMR_9605, no gene assigned.
- L-Arginine [extracellular] + Chloride [extracellular] + Sodium [extracellular] <=> L-Arginine [cytoplasm_Myeloma] + Chloride [cytoplasm_Myeloma] + Sodium [cytoplasm_Myeloma]. M_ARGB0AT3tc, no gene assigned.
- L-Arginine [cytoplasm_Myeloma] + L-Glutamine [extracellular] + H+ [extracellular] <=> L-Arginine [extracellular] + L-Glutamine [cytoplasm_Myeloma] + H+ [cytoplasm_Myeloma]. M_GLNyLATthc, no gene assigned.
- L-Arginine [cytoplasm_Myeloma] + L-Histidine [extracellular] + Sodium [extracellular] <=> L-Arginine [extracellular] + L-Histidine [cytoplasm_Myeloma] + Sodium [cytoplasm_Myeloma]. M_HISyLATtc, no gene assigned.
- L-Arginine [cytoplasm_Myeloma] + H+ [extracellular] + L-Histidine [extracellular] <=> L-Arginine [extracellular] + H+ [cytoplasm_Myeloma] + L-Histidine [cytoplasm_Myeloma]. M_HISyLATthc, no gene assigned.
- L-Arginine [cytoplasm_Myeloma] + H+ [extracellular] + L-Leucine [extracellular] <=> L-Arginine [extracellular] + H+ [cytoplasm_Myeloma] + L-Leucine [cytoplasm_Myeloma]. M_LEUyLAThtc, no gene assigned.
- L-Arginine [cytoplasm_Myeloma] + H+ [extracellular] + L-Methionine [extracellular] <=> L-Arginine [extracellular] + H+ [cytoplasm_Myeloma] + L-Methionine [cytoplasm_Myeloma]. M_METyLATthc, no gene assigned.
- L-Arginine [cytoplasm_Myeloma] + H+ [extracellular] + L-Phenylalanine [extracellular] <=> L-Arginine [extracellular] + H+ [cytoplasm_Myeloma] + L-Phenylalanine [cytoplasm_Myeloma]. M_PHEyLATthc, no gene assigned.
- L-Arginine [extracellular] <=> L-Arginine [cytoplasm_Myeloma]. M_ARGtD, no gene assigned.
- L-Arginine [extracellular] + Ornithine [cytoplasm_Myeloma] <=> L-Arginine [cytoplasm_Myeloma] + Ornithine [extracellular]. M_r1667, no gene assigned.
- L-Arginine [extracellular] + Putrescine [cytoplasm_Myeloma] <=> L-Arginine [cytoplasm_Myeloma] + Putrescine [extracellular]. M_PTRCARGte, no gene assigned.
- N1-Acetylspermidine [cytoplasm_Myeloma] + L-Arginine [extracellular] <=> N1-Acetylspermidine [extracellular] + L-Arginine [cytoplasm_Myeloma]. M_ARGN1ASPMDte, no gene assigned.
- Putrescine [extracellular] <=> Putrescine [cytoplasm_Myeloma]. M_PTCRTD, no gene assigned.
- Ornithine [extracellular] <=> Ornithine [cytoplasm_Myeloma]. M_ORNtiDF, no gene assigned.
- H+ [cytoplasm_Myeloma] + Ornithine [mitochondrion_Myeloma] <=> H+ [mitochondrion_Myeloma] + Ornithine [cytoplasm_Myeloma]. M_ORNt3m, no gene assigned.
- L-Lysine [extracellular] + Ornithine [cytoplasm_Myeloma] <=> L-Lysine [cytoplasm_Myeloma] + Ornithine [extracellular]. M_r1664, no gene assigned.
- L-Lysine [extracellular] + Sodium [extracellular] <=> L-Lysine [cytoplasm_Myeloma] + Sodium [cytoplasm_Myeloma]. M_LYSt4, no gene assigned.
- L-Lysine [extracellular] <=> L-Lysine [cytoplasm_Myeloma]. M_LYStiDF, no gene assigned.
- H+ [mitochondrion_Myeloma] + L-Lysine [cytoplasm_Myeloma] <=> H+ [cytoplasm_Myeloma] + L-Lysine [mitochondrion_Myeloma]. M_LYStm, no gene assigned.
- H+ [cytoplasm_Myeloma] + L-Lysine [mitochondrion_Myeloma] + Ornithine [cytoplasm_Myeloma] <=> H+ [mitochondrion_Myeloma] + L-Lysine [cytoplasm_Myeloma] + Ornithine [mitochondrion_Myeloma]. M_r2396, no gene assigned.
- L-Lysine [cytoplasm_Myeloma] + Sodium [extracellular] + L-Serine [extracellular] <=> L-Lysine [extracellular] + Sodium [cytoplasm_Myeloma] + L-Serine [cytoplasm_Myeloma]. M_SERLYSNaex, no gene assigned.
- L-Lysine [extracellular] <=> L-Lysine [cytoplasm]. LYStiDF, no gene assigned.
- L-Histidine [cytoplasm_Myeloma] + L-Lysine [extracellular] <=> L-Histidine [extracellular] + L-Lysine [cytoplasm_Myeloma]. M_r1665, no gene assigned.
- L-Histidine [extracellular] + Sodium [extracellular] <=> L-Histidine [cytoplasm_Myeloma] + Sodium [cytoplasm_Myeloma]. M_HISt4, no gene assigned.
- L-Histidine [extracellular] <=> L-Histidine [cytoplasm_Myeloma]. M_HIStiDF, no gene assigned.
- H+ [cytoplasm_Myeloma] + L-Histidine [extracellular] + 2 Sodium [extracellular] <=> H+ [extracellular] + L-Histidine [cytoplasm_Myeloma] + 2 Sodium [cytoplasm_Myeloma]. M_HIStN1, no gene assigned.
- H+ [cytoplasm_Myeloma] + L-Histidine [cytoplasm_Myeloma] <=> H+ [mitochondrion_Myeloma] + L-Histidine [mitochondrion_Myeloma]. M_r1427, no gene assigned.
- H+ [cytoplasm_Myeloma] + L-Histidine [cytoplasm_Myeloma] + L-Lysine [mitochondrion_Myeloma] <=> H+ [mitochondrion_Myeloma] + L-Histidine [mitochondrion_Myeloma] + L-Lysine [cytoplasm_Myeloma]. M_r2397, no gene assigned.
- H+ [cytoplasm_Myeloma] + L-Histidine [cytoplasm_Myeloma] + Ornithine [mitochondrion_Myeloma] <=> H+ [mitochondrion_Myeloma] + L-Histidine [mitochondrion_Myeloma] + Ornithine [cytoplasm_Myeloma]. M_r2405, no gene assigned.
- H+ [cytoplasm_Myeloma] + L-Histidine [mitochondrion_Myeloma] + L-Lysine [cytoplasm_Myeloma] <=> H+ [mitochondrion_Myeloma] + L-Histidine [cytoplasm_Myeloma] + L-Lysine [mitochondrion_Myeloma]. M_r2406, no gene assigned.
- L-Histidine [cytoplasm_Myeloma] + Ornithine [extracellular] <=> L-Histidine [extracellular] + Ornithine [cytoplasm_Myeloma]. M_r1670, no gene assigned.
- Glycine [extracellular] + L-Histidine [cytoplasm_Myeloma] + Sodium [extracellular] <=> Glycine [cytoplasm_Myeloma] + L-Histidine [extracellular] + Sodium [cytoplasm_Myeloma]. M_r1915, no gene assigned.
- L-Cysteine [cytoplasm_Myeloma] + Glycine [extracellular] <=> L-Cysteine [extracellular] + Glycine [cytoplasm_Myeloma]. M_CYSGLYexR, no gene assigned.
- L-Cysteine [cytoplasm] + Glycine [extracellular] <=> L-Cysteine [extracellular] + Glycine [cytoplasm]. CYSGLYexR, no gene assigned.
- L-Cysteine [extracellular] + L-Glutamine [cytoplasm_Myeloma] + Sodium [extracellular] <=> L-Cysteine [cytoplasm_Myeloma] + L-Glutamine [extracellular] + Sodium [cytoplasm_Myeloma]. M_CYSGLNNaEx, no gene assigned.
- L-Cysteine [extracellular] + L-Glutamine [cytoplasm_Myeloma] <=> L-Cysteine [cytoplasm_Myeloma] + L-Glutamine [extracellular]. M_CYSGLUexR, no gene assigned.
- L-Cysteine [extracellular] + Sodium [extracellular] + L-Serine [cytoplasm_Myeloma] <=> L-Cysteine [cytoplasm_Myeloma] + Sodium [cytoplasm_Myeloma] + L-Serine [extracellular]. M_CYSSERNaEx, no gene assigned.
- L-Cysteine [extracellular] + Sodium [extracellular] <=> L-Cysteine [cytoplasm_Myeloma] + Sodium [cytoplasm_Myeloma]. M_CYSt4, no gene assigned.
- L-Cysteine [extracellular] <=> L-Cysteine [cytoplasm_Myeloma]. M_CYStec, no gene assigned.
- L-Cysteine [extracellular] + Sodium [extracellular] + L-Threonine [cytoplasm_Myeloma] <=> L-Cysteine [cytoplasm_Myeloma] + Sodium [cytoplasm_Myeloma] + L-Threonine [extracellular]. M_CYSTHRNaEx, no gene assigned.
- L-Cysteine [cytoplasm_Myeloma] + L-Glutamine [extracellular] + Sodium [extracellular] <=> L-Cysteine [extracellular] + L-Glutamine [cytoplasm_Myeloma] + Sodium [cytoplasm_Myeloma]. M_GLNCYSNaEx, no gene assigned.
- L-Cysteine [cytoplasm_Myeloma] + Sodium [extracellular] + L-Serine [extracellular] <=> L-Cysteine [extracellular] + Sodium [cytoplasm_Myeloma] + L-Serine [cytoplasm_Myeloma]. M_SERCYSNaEx, no gene assigned.
- L-Cysteine [cytoplasm_Myeloma] + Sodium [extracellular] + L-Threonine [extracellular] <=> L-Cysteine [extracellular] + Sodium [cytoplasm_Myeloma] + L-Threonine [cytoplasm_Myeloma]. M_THRCYSNaEx, no gene assigned.
- L-Cysteine [cytoplasm_Myeloma] + L-Serine [extracellular] <=> L-Cysteine [extracellular] + L-Serine [cytoplasm_Myeloma]. M_r1589, no gene assigned.
- L-Cysteine [cytoplasm_Myeloma] + L-Methionine [extracellular] <=> L-Cysteine [extracellular] + L-Methionine [cytoplasm_Myeloma]. M_r1600, no gene assigned.
- L-Cysteine [cytoplasm_Myeloma] + L-Tryptophan [extracellular] <=> L-Cysteine [extracellular] + L-Tryptophan [cytoplasm_Myeloma]. M_r1610, no gene assigned.
- L-Cysteine [cytoplasm_Myeloma] + L-Phenylalanine [extracellular] <=> L-Cysteine [extracellular] + L-Phenylalanine [cytoplasm_Myeloma]. M_r1619, no gene assigned.
- L-Cysteine [cytoplasm_Myeloma] + L-Tyrosine [extracellular] <=> L-Cysteine [extracellular] + L-Tyrosine [cytoplasm_Myeloma]. M_r1627, no gene assigned.
- L-Cysteine [extracellular] + L-Leucine [cytoplasm_Myeloma] <=> L-Cysteine [cytoplasm_Myeloma] + L-Leucine [extracellular]. M_r1635, no gene assigned.
- L-Cysteine [extracellular] + L-Proline [cytoplasm_Myeloma] <=> L-Cysteine [cytoplasm_Myeloma] + L-Proline [extracellular]. M_r1636, no gene assigned.
- L-Cysteine [extracellular] + L-Valine [cytoplasm_Myeloma] <=> L-Cysteine [cytoplasm_Myeloma] + L-Valine [extracellular]. M_r1638, no gene assigned.
- L-Cysteine [extracellular] + L-Threonine [cytoplasm_Myeloma] <=> L-Cysteine [cytoplasm_Myeloma] + L-Threonine [extracellular]. M_r1639, no gene assigned.
- L-Cysteine [extracellular] + L-Homoserine [cytoplasm_Myeloma] <=> L-Cysteine [cytoplasm_Myeloma] + L-Homoserine [extracellular]. M_r1640, no gene assigned.
- L-Cysteine [extracellular] + L-Isoleucine [cytoplasm_Myeloma] <=> L-Cysteine [cytoplasm_Myeloma] + L-Isoleucine [extracellular]. M_r1641, no gene assigned.
- L-Cysteine [cytoplasm_Myeloma] + Glycine [extracellular] + Sodium [extracellular] <=> L-Cysteine [extracellular] + Glycine [cytoplasm_Myeloma] + Sodium [cytoplasm_Myeloma]. M_r1679, no gene assigned.
- L-Cysteine [cytoplasm_Myeloma] + L-Methionine [extracellular] + Sodium [extracellular] <=> L-Cysteine [extracellular] + L-Methionine [cytoplasm_Myeloma] + Sodium [cytoplasm_Myeloma]. M_r1739, no gene assigned.
- L-Cysteine [cytoplasm_Myeloma] + Sodium [extracellular] + L-Tryptophan [extracellular] <=> L-Cysteine [extracellular] + Sodium [cytoplasm_Myeloma] + L-Tryptophan [cytoplasm_Myeloma]. M_r1754, no gene assigned.
- L-Cysteine [cytoplasm_Myeloma] + Sodium [extracellular] + L-Phenylalanine [extracellular] <=> L-Cysteine [extracellular] + Sodium [cytoplasm_Myeloma] + L-Phenylalanine [cytoplasm_Myeloma]. M_r1769, no gene assigned.
- L-Cysteine [cytoplasm_Myeloma] + Sodium [extracellular] + L-Tyrosine [extracellular] <=> L-Cysteine [extracellular] + Sodium [cytoplasm_Myeloma] + L-Tyrosine [cytoplasm_Myeloma]. M_r1784, no gene assigned.
- L-Cysteine [extracellular] + Glycine [cytoplasm_Myeloma] + Sodium [extracellular] <=> L-Cysteine [cytoplasm_Myeloma] + Glycine [extracellular] + Sodium [cytoplasm_Myeloma]. M_r1792, no gene assigned.
- L-Cysteine [extracellular] + L-Methionine [cytoplasm_Myeloma] + Sodium [extracellular] <=> L-Cysteine [cytoplasm_Myeloma] + L-Methionine [extracellular] + Sodium [cytoplasm_Myeloma]. M_r1796, no gene assigned.
- L-Cysteine [extracellular] + Sodium [extracellular] + L-Tryptophan [cytoplasm_Myeloma] <=> L-Cysteine [cytoplasm_Myeloma] + Sodium [cytoplasm_Myeloma] + L-Tryptophan [extracellular]. M_r1797, no gene assigned.
- L-Cysteine [extracellular] + Sodium [extracellular] + L-Phenylalanine [cytoplasm_Myeloma] <=> L-Cysteine [cytoplasm_Myeloma] + Sodium [cytoplasm_Myeloma] + L-Phenylalanine [extracellular]. M_r1798, no gene assigned.
- L-Cysteine [extracellular] + Sodium [extracellular] + L-Tyrosine [cytoplasm_Myeloma] <=> L-Cysteine [cytoplasm_Myeloma] + Sodium [cytoplasm_Myeloma] + L-Tyrosine [extracellular]. M_r1799, no gene assigned.
- L-Cysteine [extracellular] + L-Leucine [cytoplasm_Myeloma] + Sodium [extracellular] <=> L-Cysteine [cytoplasm_Myeloma] + L-Leucine [extracellular] + Sodium [cytoplasm_Myeloma]. M_r1800, no gene assigned.
- L-Cysteine [extracellular] + Sodium [extracellular] + L-Proline [cytoplasm_Myeloma] <=> L-Cysteine [cytoplasm_Myeloma] + Sodium [cytoplasm_Myeloma] + L-Proline [extracellular]. M_r1801, no gene assigned.
- L-Cysteine [extracellular] + Sodium [extracellular] + L-Valine [cytoplasm_Myeloma] <=> L-Cysteine [cytoplasm_Myeloma] + Sodium [cytoplasm_Myeloma] + L-Valine [extracellular]. M_r1803, no gene assigned.
- L-Cysteine [extracellular] + L-Homoserine [cytoplasm_Myeloma] + Sodium [extracellular] <=> L-Cysteine [cytoplasm_Myeloma] + L-Homoserine [extracellular] + Sodium [cytoplasm_Myeloma]. M_r1805, no gene assigned.
- L-Cysteine [extracellular] + L-Isoleucine [cytoplasm_Myeloma] + Sodium [extracellular] <=> L-Cysteine [cytoplasm_Myeloma] + L-Isoleucine [extracellular] + Sodium [cytoplasm_Myeloma]. M_r1806, no gene assigned.
- L-Cysteine [cytoplasm_Myeloma] + L-Leucine [extracellular] + Sodium [extracellular] <=> L-Cysteine [extracellular] + L-Leucine [cytoplasm_Myeloma] + Sodium [cytoplasm_Myeloma]. M_r1815, no gene assigned.
- L-Cysteine [cytoplasm_Myeloma] + Sodium [extracellular] + L-Proline [extracellular] <=> L-Cysteine [extracellular] + Sodium [cytoplasm_Myeloma] + L-Proline [cytoplasm_Myeloma]. M_r1830, no gene assigned.
- L-Cysteine [cytoplasm_Myeloma] + Sodium [extracellular] + L-Valine [extracellular] <=> L-Cysteine [extracellular] + Sodium [cytoplasm_Myeloma] + L-Valine [cytoplasm_Myeloma]. M_r1860, no gene assigned.
- L-Cysteine [cytoplasm_Myeloma] + L-Homoserine [extracellular] + Sodium [extracellular] <=> L-Cysteine [extracellular] + L-Homoserine [cytoplasm_Myeloma] + Sodium [cytoplasm_Myeloma]. M_r1890, no gene assigned.
- L-Cysteine [cytoplasm_Myeloma] + L-Isoleucine [extracellular] + Sodium [extracellular] <=> L-Cysteine [extracellular] + L-Isoleucine [cytoplasm_Myeloma] + Sodium [cytoplasm_Myeloma]. M_r1905, no gene assigned.
- L-Cysteine [extracellular] + L-Lysine [cytoplasm_Myeloma] + Sodium [extracellular] <=> L-Cysteine [cytoplasm_Myeloma] + L-Lysine [extracellular] + Sodium [cytoplasm_Myeloma]. M_r1952, no gene assigned.
- L-Cysteine [extracellular] + Sodium [extracellular] + Ornithine [cytoplasm_Myeloma] <=> L-Cysteine [cytoplasm_Myeloma] + Sodium [cytoplasm_Myeloma] + Ornithine [extracellular]. M_r1954, no gene assigned.
- L-Cysteine [extracellular] + L-Histidine [cytoplasm_Myeloma] + Sodium [extracellular] <=> L-Cysteine [cytoplasm_Myeloma] + L-Histidine [extracellular] + Sodium [cytoplasm_Myeloma]. M_r1955, no gene assigned.
- L-Cysteine [cytoplasm_Myeloma] + L-Lysine [extracellular] <=> L-Cysteine [extracellular] + L-Lysine [cytoplasm_Myeloma]. M_r2000, no gene assigned.
- L-Cysteine [cytoplasm_Myeloma] + Ornithine [extracellular] <=> L-Cysteine [extracellular] + Ornithine [cytoplasm_Myeloma]. M_r2032, no gene assigned.
- L-Cysteine [cytoplasm_Myeloma] + L-Histidine [extracellular] <=> L-Cysteine [extracellular] + L-Histidine [cytoplasm_Myeloma]. M_r2048, no gene assigned.
- L-Citrulline [extracellular] + L-Cysteine [cytoplasm_Myeloma] <=> L-Citrulline [cytoplasm_Myeloma] + L-Cysteine [extracellular]. M_r2064, no gene assigned.
- L-Citrulline [cytoplasm_Myeloma] + Sodium [extracellular] + L-Valine [extracellular] <=> L-Citrulline [extracellular] + Sodium [cytoplasm_Myeloma] + L-Valine [cytoplasm_Myeloma]. M_r1976, no gene assigned.
- L-Citrulline [cytoplasm_Myeloma] + Sodium [extracellular] + L-Threonine [extracellular] <=> L-Citrulline [extracellular] + Sodium [cytoplasm_Myeloma] + L-Threonine [cytoplasm_Myeloma]. M_r1981, no gene assigned.
- L-Citrulline [cytoplasm_Myeloma] + L-Homoserine [extracellular] + Sodium [extracellular] <=> L-Citrulline [extracellular] + L-Homoserine [cytoplasm_Myeloma] + Sodium [cytoplasm_Myeloma]. M_r1986, no gene assigned.
- L-Citrulline [cytoplasm_Myeloma] + L-Isoleucine [extracellular] + Sodium [extracellular] <=> L-Citrulline [extracellular] + L-Isoleucine [cytoplasm_Myeloma] + Sodium [cytoplasm_Myeloma]. M_r1991, no gene assigned.
- L-Citrulline [extracellular] + Glycine [cytoplasm_Myeloma] <=> L-Citrulline [cytoplasm_Myeloma] + Glycine [extracellular]. M_r2056, no gene assigned.
- L-Citrulline [extracellular] + L-Glutamine [cytoplasm_Myeloma] <=> L-Citrulline [cytoplasm_Myeloma] + L-Glutamine [extracellular]. M_r2058, no gene assigned.
- L-Citrulline [extracellular] + L-Serine [cytoplasm_Myeloma] <=> L-Citrulline [cytoplasm_Myeloma] + L-Serine [extracellular]. M_r2059, no gene assigned.
- L-Citrulline [extracellular] + L-Methionine [cytoplasm_Myeloma] <=> L-Citrulline [cytoplasm_Myeloma] + L-Methionine [extracellular]. M_r2060, no gene assigned.
- L-Citrulline [extracellular] + L-Tryptophan [cytoplasm_Myeloma] <=> L-Citrulline [cytoplasm_Myeloma] + L-Tryptophan [extracellular]. M_r2061, no gene assigned.
- L-Citrulline [extracellular] + L-Phenylalanine [cytoplasm_Myeloma] <=> L-Citrulline [cytoplasm_Myeloma] + L-Phenylalanine [extracellular]. M_r2062, no gene assigned.
- L-Citrulline [extracellular] + L-Tyrosine [cytoplasm_Myeloma] <=> L-Citrulline [cytoplasm_Myeloma] + L-Tyrosine [extracellular]. M_r2063, no gene assigned.
- L-Citrulline [extracellular] + L-Leucine [cytoplasm_Myeloma] <=> L-Citrulline [cytoplasm_Myeloma] + L-Leucine [extracellular]. M_r2065, no gene assigned.
- L-Citrulline [extracellular] + L-Proline [cytoplasm_Myeloma] <=> L-Citrulline [cytoplasm_Myeloma] + L-Proline [extracellular]. M_r2066, no gene assigned.
- L-Citrulline [extracellular] + L-Valine [cytoplasm_Myeloma] <=> L-Citrulline [cytoplasm_Myeloma] + L-Valine [extracellular]. M_r2068, no gene assigned.
- L-Citrulline [extracellular] + L-Threonine [cytoplasm_Myeloma] <=> L-Citrulline [cytoplasm_Myeloma] + L-Threonine [extracellular]. M_r2069, no gene assigned.
- L-Citrulline [extracellular] + L-Homoserine [cytoplasm_Myeloma] <=> L-Citrulline [cytoplasm_Myeloma] + L-Homoserine [extracellular]. M_r2070, no gene assigned.
- L-Citrulline [extracellular] + L-Isoleucine [cytoplasm_Myeloma] <=> L-Citrulline [cytoplasm_Myeloma] + L-Isoleucine [extracellular]. M_r2071, no gene assigned.
- L-Citrulline [mitochondrion_Myeloma] + H+ [cytoplasm_Myeloma] + Ornithine [cytoplasm_Myeloma] <=> L-Citrulline [cytoplasm_Myeloma] + H+ [mitochondrion_Myeloma] + Ornithine [mitochondrion_Myeloma]. M_r2412, no gene assigned.
- L-Citrulline [mitochondrion_Myeloma] + H+ [cytoplasm_Myeloma] + L-Histidine [cytoplasm_Myeloma] <=> L-Citrulline [cytoplasm_Myeloma] + H+ [mitochondrion_Myeloma] + L-Histidine [mitochondrion_Myeloma]. M_r2413, no gene assigned.
- H+ [cytoplasm_Myeloma] + L-Histidine [mitochondrion_Myeloma] + Ornithine [cytoplasm_Myeloma] <=> H+ [mitochondrion_Myeloma] + L-Histidine [cytoplasm_Myeloma] + Ornithine [mitochondrion_Myeloma]. M_r2408, no gene assigned.
- L-Glutamine [extracellular] + L-Histidine [cytoplasm_Myeloma] + Sodium [extracellular] <=> L-Glutamine [cytoplasm_Myeloma] + L-Histidine [extracellular] + Sodium [cytoplasm_Myeloma]. M_r1925, no gene assigned.
- L-Glutamine [extracellular] + Sodium [extracellular] + L-Serine [cytoplasm_Myeloma] <=> L-Glutamine [cytoplasm_Myeloma] + Sodium [cytoplasm_Myeloma] + L-Serine [extracellular]. M_GLNSERNaEx, no gene assigned.
- L-Glutamine [extracellular] + Sodium [extracellular] + L-Threonine [cytoplasm_Myeloma] <=> L-Glutamine [cytoplasm_Myeloma] + Sodium [cytoplasm_Myeloma] + L-Threonine [extracellular]. M_GLNTHRNaEx, no gene assigned.
- L-Glutamine [cytoplasm_Myeloma] <=> L-Glutamine [mitochondrion_Myeloma]. M_GLNtm, no gene assigned.
- L-Glutamine [cytoplasm_Myeloma] + H+ [cytoplasm_Myeloma] <=> L-Glutamine [mitochondrion_Myeloma] + H+ [mitochondrion_Myeloma]. M_HMR_5101, no gene assigned.
- L-Glutamine [extracellular] + H+ [cytoplasm_Myeloma] + 2 Sodium [extracellular] <=> L-Glutamine [cytoplasm_Myeloma] + H+ [extracellular] + 2 Sodium [cytoplasm_Myeloma]. M_GLNtN1, no gene assigned.
- L-Glutamine [cytoplasm_Myeloma] + D-Serine [extracellular] <=> L-Glutamine [extracellular] + D-Serine [cytoplasm_Myeloma]. M_SERDGLNexR, no gene assigned.

Subsystem: Transport